One subsystem of AGORA 1.03 Actinomyces georgiae DSM 6843, a genome-scale metabolic model of Actinomyces georgiae DSM 6843: 128 reactions and 19 genes.

1. myristoyl-1-acylglycerol-3-phosphate O-acyltransferase
   1-tetradecanoyl-sn-glycerol 3-phosphate + Tetradecanoyl-CoA (n-C14:0CoA) → CoA + 1,2-ditetradecanoyl-sn-glycerol 3-phosphate  (cytosol)
   Genes: g.207006.CDS.620 or g.207006.CDS.361

2. CDP-diacylglycerol synthetase (n-C14:0), EC 2.7.7.41
   CTP + H+ + 1,2-ditetradecanoyl-sn-glycerol 3-phosphate → CDP-1,2-ditetradecanoylglycerol + Diphosphate  (cytosol)
   Genes: g.207006.CDS.1822

3. Phosphatidylglycerol synthase (n-C14:0)
   CDP-1,2-ditetradecanoylglycerol + Glycerol 3-phosphate → CMP + H+ + Phosphatidylglycerophosphate (ditetradecanoyl, n-C14:0)  (cytosol)
   Genes: g.207006.CDS.1663 or g.207006.CDS.2072

4. palmitoyl-1-acylglycerol-3-phosphate O-acyltransferase
   1-hexadecanoyl-sn-glycerol 3-phosphate + Palmitoyl-CoA (n-C16:0CoA) → CoA + 1,2-dihexadecanoyl-sn-glycerol 3-phosphate  (cytosol)
   Genes: g.207006.CDS.361 or g.207006.CDS.620

5. CDP-diacylglycerol synthetase (n-C16:0), EC 2.7.7.41
   CTP + H+ + 1,2-dihexadecanoyl-sn-glycerol 3-phosphate → CDP-1,2-dihexadecanoylglycerol + Diphosphate  (cytosol)
   Genes: g.207006.CDS.1822

6. Phosphatidylglycerol synthase (n-C16:0), EC 2.7.8.5
   CDP-1,2-dihexadecanoylglycerol + Glycerol 3-phosphate → CMP + H+ + Phosphatidylglycerophosphate (dihexadecanoyl, n-C16:0)  (cytosol)
   Genes: g.207006.CDS.2072 or g.207006.CDS.1663

7. anteisopentadecanoyl-1-acylglycerol-3-phosphate O-acyltransferase
   1-anteisopentadecanoyl-sn-glycerol 3-phosphate (12-methyl-tetradecanoyl, anteiso-C15) + fa4coa,Anteiso-C15:0 CoA Anteisopentadecanoyl-CoA → CoA + H+ + 1,2-dianteisopentadecanoyl-sn-glycerol 3-phosphate (12-methyl-tetradecanoyl, anteiso-C15)  (cytosol)
   Genes: g.207006.CDS.361 or g.207006.CDS.620

8. anteisopentadecanoyl-phosphatidate cytidylyltransferase
   CTP + H+ + 1,2-dianteisopentadecanoyl-sn-glycerol 3-phosphate (12-methyl-tetradecanoyl, anteiso-C15) → CDP-1,2-dianteisopentadecanoylglycerol (12-methyl-tetradecanoyl, anteiso-C15) + Diphosphate  (cytosol)
   Genes: g.207006.CDS.1822

9. anteisopentadecanoyl-CDPdiacylglycerolsn-glycerol-3-phosphate 3-phosphatidyltransferase
   CDP-1,2-dianteisopentadecanoylglycerol (12-methyl-tetradecanoyl, anteiso-C15) + Glycerol 3-phosphate → CMP + H+ + Phosphatidylglycerophosphate (12-methyl-tetradecanoyl, anteiso-C15)  (cytosol)
   Genes: g.207006.CDS.2072 or g.207006.CDS.1663

10. isotetradecanoyl-1-acylglycerol-3-phosphate O-acyltransferase
   1-isotetradecanoyl-sn-glycerol 3-phosphate (12-methyl-tridecanoyl, iso-C14) + fa1coa,Iso-C14:0 CoA Isotetradecanoyl-CoA → CoA + H+ + 1,2-diisotetradecanoyl-sn-glycerol 3-phosphate (12-methyl-tridecanoyl, iso-C14)  (cytosol)
   Genes: g.207006.CDS.361 or g.207006.CDS.620

11. isotetradecanoyl-phosphatidate cytidylyltransferase
   CTP + H+ + 1,2-diisotetradecanoyl-sn-glycerol 3-phosphate (12-methyl-tridecanoyl, iso-C14) → CDP-1,2-diisotetradecanoylglycerol (12-methyl-tridecanoyl, iso-C14) + Diphosphate  (cytosol)
   Genes: g.207006.CDS.1822

12. isotetradecanoyl-CDPdiacylglycerolsn-glycerol-3-phosphate 3-phosphatidyltransferase
   CDP-1,2-diisotetradecanoylglycerol (12-methyl-tridecanoyl, iso-C14) + Glycerol 3-phosphate → CMP + H+ + Phosphatidylglycerophosphate (12-methyltridecanoyl, iso-C14)  (cytosol)
   Genes: g.207006.CDS.2072 or g.207006.CDS.1663

13. isopentadecanoyl-1-acylglycerol-3-phosphate O-acyltransferase
   1-isopentadecanoyl-sn-glycerol 3-phosphate (13-methyl-tetradecanoyl, iso-C15) + fa3coa,Iso-C15:0 CoA Isopentadecanoyl-CoA → CoA + H+ + 1,2-diisopentadecanoyl-sn-glycerol 3-phosphate (13-methyl-tetradecanoyl, iso-C15)  (cytosol)
   Genes: g.207006.CDS.361 or g.207006.CDS.620

14. isopentadecanoyl-phosphatidate cytidylyltransferase
   CTP + H+ + 1,2-diisopentadecanoyl-sn-glycerol 3-phosphate (13-methyl-tetradecanoyl, iso-C15) → CDP-1,2-diisopentadecanoylglycerol (13-methyl-tetradecanoyl, iso-C15) + Diphosphate  (cytosol)
   Genes: g.207006.CDS.1822

15. isopentadecanoyl-CDPdiacylglycerolsn-glycerol-3-phosphate 3-phosphatidyltransferase
   CDP-1,2-diisopentadecanoylglycerol (13-methyl-tetradecanoyl, iso-C15) + Glycerol 3-phosphate → CMP + H+ + Phosphatidylglycerophosphate (13-methyltetradecanoyl, iso-C15)  (cytosol)
   Genes: g.207006.CDS.1663 or g.207006.CDS.2072

16. isohexadecanoyl-1-acylglycerol-3-phosphate O-acyltransferase
   1-isohexadecanoyl-sn-glycerol 3-phosphate (14-methyl-pentadecanoyl, iso-C16) + fa6coa,Iso-C16:0 CoA Isohexadecanoyl-CoA → CoA + H+ + 1,2-diisohexadecanoyl-sn-glycerol 3-phosphate (14-methyl-pentadecanoyl, iso-C16)  (cytosol)
   Genes: g.207006.CDS.361 or g.207006.CDS.620

17. isohexadecanoyl-phosphatidate cytidylyltransferase
   CTP + H+ + 1,2-diisohexadecanoyl-sn-glycerol 3-phosphate (14-methyl-pentadecanoyl, iso-C16) → CDP-1,2-diisohexadecanoylglycerol (14-methyl-pentadecanoyl, iso-C16) + Diphosphate  (cytosol)
   Genes: g.207006.CDS.1822

18. isohexadecanoyl-CDPdiacylglycerolsn-glycerol-3-phosphate 3-phosphatidyltransferase
   CDP-1,2-diisohexadecanoylglycerol (14-methyl-pentadecanoyl, iso-C16) + Glycerol 3-phosphate → CMP + H+ + Phosphatidylglycerophosphate (14-methylpentadecanoyl, iso-C16)  (cytosol)
   Genes: g.207006.CDS.1663 or g.207006.CDS.2072

19. 1-tetradecanoyl-sn-glycerol 3-phosphate O-acyltransferase (n-C12:0), EC 2.3.1.51
   1-acyl-sn-glycerol 3-phosphate(2-) + Dodecanoyl-ACP (n-C12:0ACP) → acyl carrier protein + 1,2-didodecanoyl-sn-glycerol 3-phosphate  (cytosol)
   Genes: g.207006.CDS.620 or g.207006.CDS.361

20. 2-methylbutanoyl-CoA[acyl-carrier-protein] transferase
   2-methylbutanoyl-CoA(4-) + acyl carrier protein ⇌ 2-methylbutanoyl-ACP,2-methylbutyryl-ACP + CoA  (cytosol)
   Genes: unknown gene

21. 14-methyl-hexa-decanoyl-ACP[acyl-carrier-protein] transferase
   14-methyl-hexa-decanoyl-ACP + CoA ⇌ acyl carrier protein + fa12coa,Anteiso-C17:0 CoA Anteisoheptadecanoyl-CoA  (cytosol)
   Genes: unknown gene

22. 15-methyl-hexa-decanoyl-ACP[acyl-carrier-protein] transferase
   15-methyl-hexa-decanoyl-ACP + CoA ⇌ acyl carrier protein + fa11coa, Iso-C17:0 CoA Isoheptadecanoyl-CoA  (cytosol)
   Genes: unknown gene

23. 3-methylbutanoyl-CoA[acyl-carrier-protein] transferase
   acyl carrier protein + Isovaleryl-CoA ⇌ 3-methylbutanoyl-ACP,isovaleryl-ACP + CoA  (cytosol)
   Genes: unknown gene

24. isoheptadecanoyl-1-acylglycerol-3-phosphate O-acyltransferase
   1-isoheptadecanoyl-sn-glycerol 3-phosphate (15-methyl-hexadecanoyl, iso-C17) + fa11coa, Iso-C17:0 CoA Isoheptadecanoyl-CoA → CoA + 1,2-diisoheptadecanoyl-sn-glycerol 3-phosphate (15-methyl-hexadecanoyl, iso-C17)  (cytosol)
   Genes: g.207006.CDS.361 or g.207006.CDS.620

25. isoheptadecanoyl-phosphatidate cytidylyltransferase
   CTP + H+ + 1,2-diisoheptadecanoyl-sn-glycerol 3-phosphate (15-methyl-hexadecanoyl, iso-C17) → CDP-1,2-diisoheptadecanoylglycerol (15-methyl-hexadecanoyl, iso-C17) + Diphosphate  (cytosol)
   Genes: g.207006.CDS.1822

26. isoheptadecanoyl-CDPdiacylglycerolsn-glycerol-3-phosphate 3-phosphatidyltransferase
   CDP-1,2-diisoheptadecanoylglycerol (15-methyl-hexadecanoyl, iso-C17) + Glycerol 3-phosphate → CMP + H+ + Phosphatidylglycerophosphate (15-methyl-hexadecanoyl, iso-C17)  (cytosol)
   Genes: g.207006.CDS.2072 or g.207006.CDS.1663

27. isoheptadecanoyl-Phosphatidylglycerophosphate phosphohydrolase
   H2O + Phosphatidylglycerophosphate (15-methyl-hexadecanoyl, iso-C17) → Phosphatidylglycerol (15-methyl-hexadecanoyl, iso-C17) + phosphate  (cytosol)
   Genes: unknown gene

28. isoheptadecanoyl-cardiolipin synthase
   2 Phosphatidylglycerol (15-methyl-hexadecanoyl, iso-C17) ⇌ cardiolipin (15-methyl-hexadecanoyl, iso-C17) + Glycerol  (cytosol)
   Genes: g.207006.CDS.77 or g.207006.CDS.604

29. myristoyl-cardiolipin synthase
   2 Phosphatidylglycerol (ditetradecanoyl, n-C14:0) ⇌ cardiolipin (tetratetradecanoyl, n-C14:0) + Glycerol  (cytosol)
   Genes: g.207006.CDS.604 or g.207006.CDS.77

30. palmitoyl-cardiolipin synthase
   2 Phosphatidylglycerol (dihexadecanoyl, n-C16:0) ⇌ cardiolipin (tetrahexadecanoyl, n-C16:0) + Glycerol  (cytosol)
   Genes: g.207006.CDS.604 or g.207006.CDS.77

31. stearoyl-cardiolipin synthase
   2 Phosphatidylglycerol (dioctadecanoyl, n-C18:0) ⇌ cardiolipin (tetraoctadecanoyl, n-C18:0) + Glycerol  (cytosol)
   Genes: g.207006.CDS.77 or g.207006.CDS.604

32. anteisopentadecanoyl-cardiolipin synthase
   2 Phosphatidylglycerol (12-methyl-tetradecanoyl, anteiso-C15) ⇌ cardiolipin (12-methyl-tetradecanoyl, anteiso-C15) + Glycerol  (cytosol)
   Genes: g.207006.CDS.604 or g.207006.CDS.77

33. anteisoheptadecanoyl-cardiolipin synthase
   2 Phosphatidylglycerol (14-methyl-hexadecanoyl, anteiso-C17) ⇌ cardiolipin (14-methyl-hexadecanoyl, anteiso-C17) + Glycerol  (cytosol)
   Genes: g.207006.CDS.77 or g.207006.CDS.604

34. isotetradecanoyl-cardiolipin synthase
   2 Phosphatidylglycerol (12-methyltridecanoyl, iso-C14) ⇌ cardiolipin (12-methyl-tridecanoyl, iso-C14) + Glycerol  (cytosol)
   Genes: g.207006.CDS.77 or g.207006.CDS.604

35. isopentadecanoyl-cardiolipin synthase
   2 Phosphatidylglycerol (13-methyltetradecanoyl, iso-C15) ⇌ cardiolipin (13-methyl-tetradecanoyl, iso-C15) + Glycerol  (cytosol)
   Genes: g.207006.CDS.77 or g.207006.CDS.604

36. isohexadecanoyl-cardiolipin synthase
   2 Phosphatidylglycerol (14-methylpentadecanoyl, iso-C16) ⇌ cardiolipin (14-methyl-pentadecanoyl, iso-C16) + Glycerol  (cytosol)
   Genes: g.207006.CDS.77 or g.207006.CDS.604

37. Glycerol Kinase, EC 2.7.1.30
   ATP + Glycerol → ADP + Glycerol 3-phosphate + H+  (cytosol)
   Genes: g.207006.CDS.622

38. glycerol-3-phosphate acyltransferase (C18:0), EC 2.3.1.15
   Glycerol 3-phosphate + Octadecanoyl-ACP (n-C18:0ACP) → 1-octadecanoyl-sn-glycerol 3-phosphate + acyl carrier protein  (cytosol)

39. stearoyl-1-acylglycerol-3-phosphate O-acyltransferase
   1-octadecanoyl-sn-glycerol 3-phosphate + Stearoyl-CoA (n-C18:0CoA) → CoA + 1,2-dioctadecanoyl-sn-glycerol 3-phosphate  (cytosol)
   Genes: g.207006.CDS.361 or g.207006.CDS.620

40. CDP-diacylglycerol synthetase (n-C18:0), EC 2.7.7.41
   CTP + H+ + 1,2-dioctadecanoyl-sn-glycerol 3-phosphate → CDP-1,2-dioctadecanoylglycerol + Diphosphate  (cytosol)
   Genes: g.207006.CDS.1822

41. Phosphatidylglycerol synthase (n-C18:0), EC 2.7.8.5
   CDP-1,2-dioctadecanoylglycerol + Glycerol 3-phosphate → CMP + H+ + Phosphatidylglycerophosphate (dioctadecanoyl, n-C18:0)  (cytosol)
   Genes: g.207006.CDS.2072 or g.207006.CDS.1663

42. phosphatidylglycerol phosphate phosphatase (n-C18:0), EC 3.1.3.27
   H2O + Phosphatidylglycerophosphate (dioctadecanoyl, n-C18:0) → Phosphatidylglycerol (dioctadecanoyl, n-C18:0) + phosphate  (cytosol)
   Genes: unknown gene

43. Phosphatidylserine syntase (n-C18:0), EC 2.7.8.8
   CDP-1,2-dioctadecanoylglycerol + L-serine → CMP + H+ + phosphatidylserine (dioctadecanoyl, n-C18:0)  (cytosol)
   Genes: unknown gene

44. Phosphatidylserine decarboxylase (n-C18:0), EC 4.1.1.65
   H+ + phosphatidylserine (dioctadecanoyl, n-C18:0) → CO2 + phosphatidylethanolamine (dioctadecanoyl, n-C18:0)  (cytosol)
   Genes: unknown gene

45. 1-octadecanoyl-sn-glycerol 3-phosphate O-acyltransferase (n-C18:0), EC 2.3.1.51
   1-octadecanoyl-sn-glycerol 3-phosphate + Octadecanoyl-ACP (n-C18:0ACP) → acyl carrier protein + 1,2-dioctadecanoyl-sn-glycerol 3-phosphate  (cytosol)
   Genes: g.207006.CDS.620 or g.207006.CDS.361

46. Lysophospholipase L1 (2-acylglycerophosphotidate, n-C18:0)
   1-octadecanoyl-sn-glycerol 3-phosphate + H2O → Glycerol 3-phosphate + H+ + octadecanoate (n-C18:0)  (cytosol)
   Genes: g.207006.CDS.1627 or g.207006.CDS.1214 or g.207006.CDS.733

47. anteisoheptadecanoyl-glycerol-3-phosphate O-acyltransferase
   fa12coa,Anteiso-C17:0 CoA Anteisoheptadecanoyl-CoA + Glycerol 3-phosphate → 1-anteisoheptadecanoyl-sn-glycerol 3-phosphate (14-methyl-hexadecanoyl, anteiso-C17) + CoA  (cytosol)
   Genes: unknown gene

48. anteisoheptadecanoyl-1-acylglycerol-3-phosphate O-acyltransferase
   1-anteisoheptadecanoyl-sn-glycerol 3-phosphate (14-methyl-hexadecanoyl, anteiso-C17) + fa12coa,Anteiso-C17:0 CoA Anteisoheptadecanoyl-CoA → CoA + 1,2-dianteisoheptadecanoyl-sn-glycerol 3-phosphate (14-methyl-hexadecanoyl, anteiso-C17)  (cytosol)
   Genes: g.207006.CDS.620 or g.207006.CDS.361

49. anteisoheptadecanoyl-phosphatidate cytidylyltransferase
   CTP + H+ + 1,2-dianteisoheptadecanoyl-sn-glycerol 3-phosphate (14-methyl-hexadecanoyl, anteiso-C17) → CDP-1,2-dianteisoheptadecanoylglycerol (14-methyl-hexadecanoyl, anteiso-C17) + Diphosphate  (cytosol)
   Genes: g.207006.CDS.1822

50. anteisoheptadecanoyl-CDPdiacylglycerolsn-glycerol-3-phosphate 3-phosphatidyltransferase
   CDP-1,2-dianteisoheptadecanoylglycerol (14-methyl-hexadecanoyl, anteiso-C17) + Glycerol 3-phosphate → CMP + H+ + Phosphatidylglycerophosphate (14-methyl-hexadecanoyl, anteiso-C17)  (cytosol)
   Genes: g.207006.CDS.1663 or g.207006.CDS.2072

51. anteisoheptadecanoyl-Phosphatidylglycerophosphate phosphohydrolase
   H2O + Phosphatidylglycerophosphate (14-methyl-hexadecanoyl, anteiso-C17) → Phosphatidylglycerol (14-methyl-hexadecanoyl, anteiso-C17) + phosphate  (cytosol)
   Genes: unknown gene

52. anteisoheptadecanoyl-CDPdiacylglycerol-serine O-phosphatidyltransferase
   CDP-1,2-dianteisoheptadecanoylglycerol (14-methyl-hexadecanoyl, anteiso-C17) + L-serine → CMP + H+ + Phosphatidylserine (14-methyl-hexadecanoyl, anteiso-C17)  (cytosol)
   Genes: unknown gene

53. anteisoheptadecanoyl-phosphatidylserine decarboxylase
   H+ + Phosphatidylserine (14-methyl-hexadecanoyl, anteiso-C17) → CO2 + Phosphatidylethanolamine (14-methyl-hexadecanoyl, anteiso-C17)  (cytosol)
   Genes: unknown gene

54. anteisoheptadecanoyl-phosphatidic acid phosphatase
   H2O + 1,2-dianteisoheptadecanoyl-sn-glycerol 3-phosphate (14-methyl-hexadecanoyl, anteiso-C17) → 1,2-Dianteisoheptadecanoyl-sn-glycerol + phosphate  (cytosol)

55. anteisoheptadecanoyl-UDP-glucosyltransferase (monoglucosyl)
   1,2-Dianteisoheptadecanoyl-sn-glycerol + UDPglucose ⇌ H+ + Monoglucosyl-1,2 dianteisoheptadecanoylglycerol + UDP  (cytosol)
   Genes: unknown gene

56. anteisoheptadecanoyl-UDP-glucosyltransferase (diglucosyl)
   Monoglucosyl-1,2 dianteisoheptadecanoylglycerol + UDPglucose ⇌ Diglucosyl-1,2 dianteisoheptadecanoylglycerol + H+ + UDP  (cytosol)
   Genes: unknown gene

57. isoheptadecanoyl-glycerol-3-phosphate O-acyltransferase
   Glycerol 3-phosphate + fa11coa, Iso-C17:0 CoA Isoheptadecanoyl-CoA → 1-isoheptadecanoyl-sn-glycerol 3-phosphate (15-methyl-hexadecanoyl, iso-C17) + CoA  (cytosol)
   Genes: unknown gene

58. glycerol-3-phosphate cytidylyltransferase, EC 2.7.7.39
   CTP + Glycerol 3-phosphate + H+ → CDPglycerol + Diphosphate  (cytosol)
   Genes: g.207006.CDS.1556

59. Glycerol-3-Phosphate Dehydrogenase (NAD), EC 1.1.1.8, 1.1.1.94
   Glycerol 3-phosphate + NAD+ ⇌ Dihydroxyacetone phosphate + H+ + NADH  (cytosol)
   Genes: g.207006.CDS.511 or g.207006.CDS.511

60. glycerol-3-phosphate dehydrogenase (NADP), EC 1.1.1.94
   Glycerol 3-phosphate + NADP+ ⇌ Dihydroxyacetone phosphate + H+ + NADPH  (cytosol)
   Genes: g.207006.CDS.511 or g.207006.CDS.511

61. glycerol-3-phosphate dehydrogenase (ubiquinone-8)
   Glycerol 3-phosphate + Ubiquinone-8 → Dihydroxyacetone phosphate + Ubiquinol-8  (cytosol)
   Genes: unknown gene and g.207006.CDS.1319

62. glycerol-3-phosphate dehydrogenase (menaquinone-8)
   Glycerol 3-phosphate + Menaquinone 8 → Dihydroxyacetone phosphate + Menaquinol 8  (cytosol)
   Genes: unknown gene and g.207006.CDS.1319

63. glycerol-3-phosphate dehydrogenase (demethylmenaquinone-8), EC 1.1.99.5
   2-Demethylmenaquinone 8 + Glycerol 3-phosphate → 2-Demethylmenaquinol 8 + Dihydroxyacetone phosphate  (cytosol)
   Genes: g.207006.CDS.1319 and unknown gene

64. glycerol 3 phosphate dehydrogenase FAD irreversible
   FAD + Glycerol 3-phosphate → Dihydroxyacetone phosphate + FADH2  (cytosol)
   Genes: g.207006.CDS.1319

65. Phosphatidylglycerol synthase (n-C12:0), EC 2.7.8.5
   CDP-1,2-didodecanoylglycerol + Glycerol 3-phosphate → CMP + H+ + Phosphatidylglycerophosphate (didodecanoyl, n-C12:0)  (cytosol)
   Genes: g.207006.CDS.1663 or g.207006.CDS.2072

66. Phosphatidylglycerol synthase (n-C14:1)
   CDP-1,2-ditetradec-7-enoylglycerol + Glycerol 3-phosphate → CMP + H+ + Phosphatidylglycerophosphate (ditetradec-7-enoyl, n-C14:1)  (cytosol)
   Genes: g.207006.CDS.1663 or g.207006.CDS.2072

67. Phosphatidylglycerol synthase (n-C16:1), EC 2.7.8.5
   CDP-1,2-dihexadec-9-enoylglycerol + Glycerol 3-phosphate → CMP + H+ + Phosphatidylglycerophosphate (dihexadec-9-enoyl, n-C16:1)  (cytosol)
   Genes: g.207006.CDS.2072 or g.207006.CDS.1663

68. Phosphatidylglycerol synthase (n-C18:1), EC 2.7.8.5
   CDP-1,2-dioctadec-11-enoylglycerol + Glycerol 3-phosphate → CMP + H+ + Phosphatidylglycerophosphate (dioctadec-11-enoyl, n-C18:1)  (cytosol)
   Genes: g.207006.CDS.2072 or g.207006.CDS.1663

69. isoheptadecanoyl-CDPdiacylglycerol-serine O-phosphatidyltransferase
   CDP-1,2-diisoheptadecanoylglycerol (15-methyl-hexadecanoyl, iso-C17) + L-serine → CMP + H+ + Phosphatidylserine (15-methyl-hexadecanoyl, iso-C17)  (cytosol)
   Genes: unknown gene

70. isoheptadecanoyl-phosphatidylserine decarboxylase
   H+ + Phosphatidylserine (15-methyl-hexadecanoyl, iso-C17) → CO2 + Phosphatidylethanolamine (15-methyl-hexadecanoyl, iso-C17)  (cytosol)
   Genes: unknown gene

71. isoheptadecanoyl-phosphatidic acid phosphatase
   H2O + 1,2-diisoheptadecanoyl-sn-glycerol 3-phosphate (15-methyl-hexadecanoyl, iso-C17) → 1,2-Diisoheptadecanoyl-sn-glycerol + phosphate  (cytosol)

72. CDP-diacylglycerol synthetase (n-C12:0), EC 2.7.7.41
   CTP + H+ + 1,2-didodecanoyl-sn-glycerol 3-phosphate → CDP-1,2-didodecanoylglycerol + Diphosphate  (cytosol)
   Genes: g.207006.CDS.1822

73. 1-tetradecanoyl-sn-glycerol 3-phosphate O-acyltransferase (n-C14:0), EC 2.3.1.51
   1-tetradecanoyl-sn-glycerol 3-phosphate + Myristoyl-ACP (n-C14:0ACP) → acyl carrier protein + 1,2-ditetradecanoyl-sn-glycerol 3-phosphate  (cytosol)
   Genes: g.207006.CDS.620 or g.207006.CDS.361

74. 1-tetradec-7-enoyl-sn-glycerol 3-phosphate O-acyltransferase (n-C14:1), EC 2.3.1.51
   1-tetradec-7-enoyl-sn-glycerol 3-phosphate + cis-tetradec-7-enoyl-[acyl-carrier protein] (n-C14:1) → acyl carrier protein + 1,2-ditetradec-7-enoyl-sn-glycerol 3-phosphate  (cytosol)
   Genes: g.207006.CDS.620 or g.207006.CDS.361

75. CDP-diacylglycerol synthetase (n-C14:1), EC 2.7.7.41
   CTP + H+ + 1,2-ditetradec-7-enoyl-sn-glycerol 3-phosphate → CDP-1,2-ditetradec-7-enoylglycerol + Diphosphate  (cytosol)
   Genes: g.207006.CDS.1822

76. 1-hexadecanoyl-sn-glycerol 3-phosphate O-acyltransferase (n-C16:0), EC 2.3.1.51
   1-hexadecanoyl-sn-glycerol 3-phosphate + Palmitoyl-ACP (n-C16:0ACP) → acyl carrier protein + 1,2-dihexadecanoyl-sn-glycerol 3-phosphate  (cytosol)
   Genes: g.207006.CDS.620 or g.207006.CDS.361

77. 1-hexadec-7-enoyl-sn-glycerol 3-phosphate O-acyltransferase (n-C16:1), EC 2.3.1.51
   1-hexadec-9-enoyl-sn-glycerol 3-phosphate + cis-hexadec-9-enoyl-[acyl-carrier protein] (n-C16:1) → acyl carrier protein + 1,2-dihexadec-9-enoyl-sn-glycerol 3-phosphate  (cytosol)
   Genes: g.207006.CDS.620 or g.207006.CDS.361

78. CDP-diacylglycerol synthetase (n-C16:1), EC 2.7.7.41
   CTP + H+ + 1,2-dihexadec-9-enoyl-sn-glycerol 3-phosphate → CDP-1,2-dihexadec-9-enoylglycerol + Diphosphate  (cytosol)
   Genes: g.207006.CDS.1822

79. 1-octadec-7-enoyl-sn-glycerol 3-phosphate O-acyltransferase (n-C18:1), EC 2.3.1.51
   1-octadec-11-enoyl-sn-glycerol 3-phosphate + cis-octadec-11-enoyl-[acyl-carrier protein] (n-C18:1) → acyl carrier protein + 1,2-dioctadec-11-enoyl-sn-glycerol 3-phosphate  (cytosol)
   Genes: g.207006.CDS.361 or g.207006.CDS.620

80. CDP-diacylglycerol synthetase (n-C18:1), EC 2.7.7.41
   CTP + H+ + 1,2-dioctadec-11-enoyl-sn-glycerol 3-phosphate → CDP-1,2-dioctadec-11-enoylglycerol + Diphosphate  (cytosol)
   Genes: g.207006.CDS.1822

81. dihydroxyacetone kinase, EC 2.7.1.29
   ATP + glycerone → ADP + Dihydroxyacetone phosphate + H+  (cytosol)
   Genes: g.207006.CDS.44

82. Glycerophosphodiester Phosphodiesterase (Glycerophosphocholine), EC 3.1.4.2, 3.1.4.46
   sn-Glycero-3-phosphocholine + H2O → Choline + Glycerol 3-phosphate + H+  (cytosol)
   Genes: g.207006.CDS.1002 or g.207006.CDS.545

83. Lysophospholipase L1 (2-acylglycerophosphotidate, n-C12:0)
   1-acyl-sn-glycerol 3-phosphate(2-) + H2O → laurate + Glycerol 3-phosphate + H+  (cytosol)
   Genes: g.207006.CDS.1627 or g.207006.CDS.733 or g.207006.CDS.1214

84. Lysophospholipase L1 (2-acylglycerophosphotidate, n-C14:0)
   1-tetradecanoyl-sn-glycerol 3-phosphate + H2O → Glycerol 3-phosphate + H+ + tetradecanoate (n-C14:0)  (cytosol)
   Genes: g.207006.CDS.1214 or g.207006.CDS.733 or g.207006.CDS.1627

85. Lysophospholipase L1 (2-acylglycerophosphotidate, n-C14:1)
   1-tetradec-7-enoyl-sn-glycerol 3-phosphate + H2O → Glycerol 3-phosphate + H+ + tetradecenoate (n-C14:1)  (cytosol)
   Genes: g.207006.CDS.1627 or g.207006.CDS.733 or g.207006.CDS.1214

86. Lysophospholipase L1 (2-acylglycerophosphotidate, n-C16:0)
   1-hexadecanoyl-sn-glycerol 3-phosphate + H2O → Glycerol 3-phosphate + H+ + Hexadecanoate (n-C16:0)  (cytosol)
   Genes: g.207006.CDS.733 or g.207006.CDS.1214 or g.207006.CDS.1627

87. Lysophospholipase L1 (2-acylglycerophosphotidate, n-C16:1)
   1-hexadec-9-enoyl-sn-glycerol 3-phosphate + H2O → Glycerol 3-phosphate + H+ + Hexadecenoate (n-C16:1)  (cytosol)
   Genes: g.207006.CDS.1627 or g.207006.CDS.733 or g.207006.CDS.1214

88. Lysophospholipase L1 (2-acylglycerophosphotidate, n-C18:1)
   1-octadec-11-enoyl-sn-glycerol 3-phosphate + H2O → Glycerol 3-phosphate + H+ + octadecenoate (n-C18:1)  (cytosol)
   Genes: g.207006.CDS.733 or g.207006.CDS.1214 or g.207006.CDS.1627

89. Lysophospholipase L1 (2-acylglycerophosphoethanolamine, n-C12:0)
   1-Acyl-sn-glycero-3-phosphoethanolamine (n-C12:0) + H2O → laurate + sn-Glycero-3-phosphoethanolamine + H+  (cytosol)
   Genes: g.207006.CDS.733 or g.207006.CDS.1214 or g.207006.CDS.1627

90. Glycerophosphodiester phosphodiesterase (Glycerophosphoethanolamine), EC 3.1.4.2, 3.1.4.46
   sn-Glycero-3-phosphoethanolamine + H2O → Ethanolamine + Glycerol 3-phosphate + H+  (cytosol)
   Genes: g.207006.CDS.545 or g.207006.CDS.1002

91. Lysophospholipase L1 (2-acylglycerophosphoethanolamine, n-C14:0)
   1-Acyl-sn-glycero-3-phosphoethanolamine (n-C14:0) + H2O → sn-Glycero-3-phosphoethanolamine + H+ + tetradecanoate (n-C14:0)  (cytosol)
   Genes: g.207006.CDS.1627 or g.207006.CDS.733 or g.207006.CDS.1214

92. Lysophospholipase L1 (2-acylglycerophosphoethanolamine, n-C14:1)
   1-Acyl-sn-glycero-3-phosphoethanolamine (n-C14:1) + H2O → sn-Glycero-3-phosphoethanolamine + H+ + tetradecenoate (n-C14:1)  (cytosol)
   Genes: g.207006.CDS.1627 or g.207006.CDS.733 or g.207006.CDS.1214

93. Lysophospholipase L1 (2-acylglycerophosphoethanolamine, n-C16:0)
   1-Acyl-sn-glycero-3-phosphoethanolamine (n-C16:0) + H2O → sn-Glycero-3-phosphoethanolamine + H+ + Hexadecanoate (n-C16:0)  (cytosol)
   Genes: g.207006.CDS.1627 or g.207006.CDS.733 or g.207006.CDS.1214

94. Lysophospholipase L1 (2-acylglycerophosphoethanolamine, n-C16:1)
   1-Acyl-sn-glycero-3-phosphoethanolamine (n-C16:1) + H2O → sn-Glycero-3-phosphoethanolamine + H+ + Hexadecenoate (n-C16:1)  (cytosol)
   Genes: g.207006.CDS.1214 or g.207006.CDS.733 or g.207006.CDS.1627

95. Lysophospholipase L1 (2-acylglycerophosphoethanolamine, n-C18:0)
   1-Acyl-sn-glycero-3-phosphoethanolamine (n-C18:0) + H2O → sn-Glycero-3-phosphoethanolamine + H+ + octadecanoate (n-C18:0)  (cytosol)
   Genes: g.207006.CDS.1627 or g.207006.CDS.733 or g.207006.CDS.1214

96. Lysophospholipase L1 (2-acylglycerophosphoethanolamine, n-C18:1)
   1-Acyl-sn-glycero-3-phosphoethanolamine (n-C18:1) + H2O → sn-Glycero-3-phosphoethanolamine + H+ + octadecenoate (n-C18:1)  (cytosol)
   Genes: g.207006.CDS.733 or g.207006.CDS.1214 or g.207006.CDS.1627

97. Lysophospholipase L1 (2-acylglycerophosphoglycerol, n-C12:0)
   1-Acyl-sn-glycero-3-phosphoglycerol (n-C12:0) + H2O → laurate + Glycerophosphoglycerol + H+  (cytosol)
   Genes: g.207006.CDS.1627 or g.207006.CDS.1214 or g.207006.CDS.733

98. Glycerophosphodiester phosphodiesterase (Glycerophosphoglycerol), EC 3.1.4.46
   Glycerophosphoglycerol + H2O → Glycerol 3-phosphate + Glycerol + H+  (cytosol)
   Genes: g.207006.CDS.1002 or g.207006.CDS.545

99. Lysophospholipase L1 (2-acylglycerophosphoglycerol, n-C14:0)
   1-Acyl-sn-glycero-3-phosphoglycerol (n-C14:0) + H2O → Glycerophosphoglycerol + H+ + tetradecanoate (n-C14:0)  (cytosol)
   Genes: g.207006.CDS.1214 or g.207006.CDS.733 or g.207006.CDS.1627

100. Lysophospholipase L1 (2-acylglycerophosphoglycerol, n-C14:1)
   1-Acyl-sn-glycero-3-phosphoglycerol (n-C14:1) + H2O → Glycerophosphoglycerol + H+ + tetradecenoate (n-C14:1)  (cytosol)
   Genes: g.207006.CDS.1627 or g.207006.CDS.1214 or g.207006.CDS.733

101. Lysophospholipase L1 (2-acylglycerophosphoglycerol, n-C16:0)
   1-Acyl-sn-glycero-3-phosphoglycerol (n-C16:0) + H2O → Glycerophosphoglycerol + H+ + Hexadecanoate (n-C16:0)  (cytosol)
   Genes: g.207006.CDS.733 or g.207006.CDS.1214 or g.207006.CDS.1627

102. Lysophospholipase L1 (2-acylglycerophosphoglycerol, n-C16:1)
   1-Acyl-sn-glycero-3-phosphoglycerol (n-C16:1) + H2O → Glycerophosphoglycerol + H+ + Hexadecenoate (n-C16:1)  (cytosol)
   Genes: g.207006.CDS.1627 or g.207006.CDS.733 or g.207006.CDS.1214

103. Lysophospholipase L1 (2-acylglycerophosphoglycerol, n-C18:0)
   1-Acyl-sn-glycero-3-phosphoglycerol (n-C18:0) + H2O → Glycerophosphoglycerol + H+ + octadecanoate (n-C18:0)  (cytosol)
   Genes: g.207006.CDS.1627 or g.207006.CDS.733 or g.207006.CDS.1214

104. Lysophospholipase L1 (2-acylglycerophosphoglycerol, n-C18:1)
   1-Acyl-sn-glycero-3-phosphoglycerol (n-C18:1) + H2O → Glycerophosphoglycerol + H+ + octadecenoate (n-C18:1)  (cytosol)
   Genes: g.207006.CDS.1627 or g.207006.CDS.733 or g.207006.CDS.1214

105. Lysophospholipase L2 (2-acylglycerophosphotidate, n-C12:0), EC 3.1.1.5
   2-dodecanoyl-sn-glycerol 3-phosphate + H2O → laurate + Glycerol 3-phosphate + 2 H+  (cytosol)
   Genes: g.207006.CDS.1214 or g.207006.CDS.733 or g.207006.CDS.1627

106. Lysophospholipase L2 (2-acylglycerophosphotidate, n-C14:0), EC 3.1.1.5
   2-tetradecanoyl-sn-glycerol 3-phosphate + H2O → Glycerol 3-phosphate + 2 H+ + tetradecanoate (n-C14:0)  (cytosol)
   Genes: g.207006.CDS.733 or g.207006.CDS.1214 or g.207006.CDS.1627

107. Lysophospholipase L2 (2-acylglycerophosphotidate, n-C14:1), EC 3.1.1.5
   2-tetradec-7-enoyl-sn-glycerol 3-phosphate + H2O → Glycerol 3-phosphate + 2 H+ + tetradecenoate (n-C14:1)  (cytosol)
   Genes: g.207006.CDS.733 or g.207006.CDS.1214 or g.207006.CDS.1627

108. Lysophospholipase L2 (2-acylglycerophosphotidate, n-C16:0), EC 3.1.1.5
   2-hexadecanoyl-sn-glycerol 3-phosphate + H2O → Glycerol 3-phosphate + 2 H+ + Hexadecanoate (n-C16:0)  (cytosol)
   Genes: g.207006.CDS.1627 or g.207006.CDS.1214 or g.207006.CDS.733

109. Lysophospholipase L2 (2-acylglycerophosphotidate, n-C16:1)
   2-hexadec-9-enoyl-sn-glycerol 3-phosphate + H2O → Glycerol 3-phosphate + 2 H+ + Hexadecenoate (n-C16:1)  (cytosol)
   Genes: g.207006.CDS.1214 or g.207006.CDS.733 or g.207006.CDS.1627

110. Lysophospholipase L2 (2-acylglycerophosphotidate, n-C18:0), EC 3.1.1.5
   2-octadecanoyl-sn-glycerol 3-phosphate + H2O → Glycerol 3-phosphate + 2 H+ + octadecanoate (n-C18:0)  (cytosol)
   Genes: g.207006.CDS.1627 or g.207006.CDS.733 or g.207006.CDS.1214

111. Lysophospholipase L2 (2-acylglycerophosphotidate, n-C18:1)
   2-octadec-11-enoyl-sn-glycerol 3-phosphate + H2O → Glycerol 3-phosphate + 2 H+ + octadecenoate (n-C18:1)  (cytosol)
   Genes: g.207006.CDS.1627 or g.207006.CDS.1214 or g.207006.CDS.733

112. Lysophospholipase L2 (2-acylglycerophosphoethanolamine, n-C12:0)
   2-Acyl-sn-glycero-3-phosphoethanolamine (n-C12:0) + H2O → laurate + sn-Glycero-3-phosphoethanolamine + H+  (cytosol)
   Genes: g.207006.CDS.1214 or g.207006.CDS.733 or g.207006.CDS.1627

113. Lysophospholipase L2 (2-acylglycerophosphoethanolamine, n-C14:0)
   2-Acyl-sn-glycero-3-phosphoethanolamine (n-C14:0) + H2O → sn-Glycero-3-phosphoethanolamine + H+ + tetradecanoate (n-C14:0)  (cytosol)
   Genes: g.207006.CDS.733 or g.207006.CDS.1214 or g.207006.CDS.1627

114. Lysophospholipase L2 (2-acylglycerophosphoethanolamine, n-C14:1)
   2-Acyl-sn-glycero-3-phosphoethanolamine (n-C14:1) + H2O → sn-Glycero-3-phosphoethanolamine + H+ + tetradecenoate (n-C14:1)  (cytosol)
   Genes: g.207006.CDS.1627 or g.207006.CDS.1214 or g.207006.CDS.733

115. Lysophospholipase L2 (2-acylglycerophosphoethanolamine, n-C16:0), EC 3.1.1.5
   2-Acyl-sn-glycero-3-phosphoethanolamine (n-C16:0) + H2O → sn-Glycero-3-phosphoethanolamine + H+ + Hexadecanoate (n-C16:0)  (cytosol)
   Genes: g.207006.CDS.1627 or g.207006.CDS.1214 or g.207006.CDS.733

116. Lysophospholipase L2 (2-acylglycerophosphoethanolamine, n-C16:1)
   2-Acyl-sn-glycero-3-phosphoethanolamine (n-C16:1) + H2O → sn-Glycero-3-phosphoethanolamine + H+ + Hexadecenoate (n-C16:1)  (cytosol)
   Genes: g.207006.CDS.1214 or g.207006.CDS.733 or g.207006.CDS.1627

117. Lysophospholipase L2 (2-acylglycerophosphoethanolamine, n-C18:0), EC 3.1.1.5
   2-Acyl-sn-glycero-3-phosphoethanolamine (n-C18:0) + H2O → sn-Glycero-3-phosphoethanolamine + H+ + octadecanoate (n-C18:0)  (cytosol)
   Genes: g.207006.CDS.1214 or g.207006.CDS.733 or g.207006.CDS.1627

118. Lysophospholipase L2 (2-acylglycerophosphoethanolamine, n-C18:1)
   2-Acyl-sn-glycero-3-phosphoethanolamine (n-C18:1) + H2O → sn-Glycero-3-phosphoethanolamine + H+ + octadecenoate (n-C18:1)  (cytosol)
   Genes: g.207006.CDS.1627 or g.207006.CDS.1214 or g.207006.CDS.733

119. Lysophospholipase L2 (2-acylglycerophosphoglycerol, n-C12:0)
   2-Acyl-sn-glycero-3-phosphoglycerol (n-C12:0) + H2O → laurate + Glycerophosphoglycerol + H+  (cytosol)
   Genes: g.207006.CDS.1214 or g.207006.CDS.733 or g.207006.CDS.1627

120. Lysophospholipase L2 (2-acylglycerophosphoglycerol, n-C14:0)
   2-Acyl-sn-glycero-3-phosphoglycerol (n-C14:0) + H2O → Glycerophosphoglycerol + H+ + tetradecanoate (n-C14:0)  (cytosol)
   Genes: g.207006.CDS.1214 or g.207006.CDS.733 or g.207006.CDS.1627

121. Lysophospholipase L2 (2-acylglycerophosphoglycerol, n-C14:1)
   2-Acyl-sn-glycero-3-phosphoglycerol (n-C14:1) + H2O → Glycerophosphoglycerol + H+ + tetradecenoate (n-C14:1)  (cytosol)
   Genes: g.207006.CDS.1627 or g.207006.CDS.1214 or g.207006.CDS.733

122. Lysophospholipase L2 (2-acylglycerophosphoglycerol, n-C16:0)
   2-Acyl-sn-glycero-3-phosphoglycerol (n-C16:0) + H2O → Glycerophosphoglycerol + H+ + Hexadecanoate (n-C16:0)  (cytosol)
   Genes: g.207006.CDS.1627 or g.207006.CDS.1214 or g.207006.CDS.733

123. Lysophospholipase L2 (2-acylglycerophosphoglycerol, n-C16:1)
   2-Acyl-sn-glycero-3-phosphoglycerol (n-C16:1) + H2O → Glycerophosphoglycerol + H+ + Hexadecenoate (n-C16:1)  (cytosol)
   Genes: g.207006.CDS.1627 or g.207006.CDS.1214 or g.207006.CDS.733

124. Lysophospholipase L2 (2-acylglycerophosphoglycerol, n-C18:0)
   2-Acyl-sn-glycero-3-phosphoglycerol (n-C18:0) + H2O → Glycerophosphoglycerol + H+ + octadecanoate (n-C18:0)  (cytosol)
   Genes: g.207006.CDS.1627 or g.207006.CDS.1214 or g.207006.CDS.733

125. Lysophospholipase L2 (2-acylglycerophosphoglycerol, n-C18:1)
   2-Acyl-sn-glycero-3-phosphoglycerol (n-C18:1) + H2O → Glycerophosphoglycerol + H+ + octadecenoate (n-C18:1)  (cytosol)
   Genes: g.207006.CDS.1627 or g.207006.CDS.733 or g.207006.CDS.1214

126. Malonyl-ACP synthase
   Acetoacetyl-ACP + CO2 + CoA → Acetyl-CoA + H+ + Malonyl-[acyl-carrier protein]  (cytosol)
   Genes: unknown gene

127. apolipoprotein N acyl transferase
   Acetyl-CoA + H2O + 2,3,4,5-Tetrahydrodipicolinate ⇌ N Acetyl L 2 amino 6 oxopimelate + CoA  (cytosol)
   Genes: g.207006.CDS.832

128. Phosphoethanolamine Cytidyltransferase, EC 2.7.7.14
   CTP + O-phosphonatoethanaminium(1-) + H+ → CDP-ethanolamine(1-) + Diphosphate  (cytosol)
   Genes: g.207006.CDS.1913

Genes: g.207006.CDS.620, g.207006.CDS.361, g.207006.CDS.832, g.207006.CDS.604, g.207006.CDS.77, g.207006.CDS.1822, g.207006.CDS.44, g.207006.CDS.1556, g.207006.CDS.511, g.207006.CDS.1319, g.207006.CDS.622, g.207006.CDS.1002, g.207006.CDS.545, g.207006.CDS.1627, g.207006.CDS.733, g.207006.CDS.1214, g.207006.CDS.1913, g.207006.CDS.1663, g.207006.CDS.2072

Subsystem: Glycerophospholipid metabolism